Valine, leucine and isoleucine biosynthesis in Clostridioides difficile
Subsystem of 1496.897 (emmamglass/PATHGENN), a genome-scale metabolic model of Clostridioides difficile. It holds 16 reactions and 7 genes.
The model file names no subsystems; reactions are grouped by the subsystem or pathway that their identifiers have in BiGG, VMH, KEGG or MetaCyc, so a group may be only a fragment of its pathway.
Identifiers like cdf:CD630_09910 are KEGG genes, often of other species, which seem to stand in for this genome's matching genes.

reaction | equation | compartment | EC | gene rule | PMID
rxn33015_c: Isopropylmalate Isomerase | 3-Isopropylmalate <-> 2-Isopropylmaleate + H2O | cytosol | 4.2.1.33 | cdf:CD630_09910 or cdf:CD630_09900 | -
rxn27543_c: Isopropylmalate Isomerase | 2-Isopropylmalate <-> H2O + 2-Isopropylmaleate | cytosol | 4.2.1.33 | cdf:CD630_09910 or cdf:CD630_09900 | -
rxn32196_c: (R)-2-Methylmalate Hydro-Lyase | D-Citramalate <-> H2O + Citraconate | cytosol | 4.2.1.35 | cdf:CD630_09910 or cdf:CD630_09900 | -
rxn33387_c: 2-methylmaleate hydratase | Citraconate + H2O <-> D-erythro-3-Methylmalate | cytosol | - | cdf:CD630_09910 or cdf:CD630_09900 | -
rxn32091_c: (2R,3S)-3-methylmalate:NAD+ oxidoreductase | NAD + D-erythro-3-Methylmalate -> NADH + CO2 + 2-Oxobutyrate | cytosol | 1.1.1.85 | cdf:CD630_09920 | -
rxn27667_c: Acetolactate Synthase | Pyruvate + H+ + 2-Oxobutyrate <-> CO2 + 2-Aceto-2-hydroxybutanoate | cytosol | 2.2.1.6 | cdf:CD630_15660 | -
rxn32798_c: (S)-2-Aceto-2-hydroxybutanoate:NADP+ oxidoreductase (isomerizing) | 2-Aceto-2-hydroxybutanoate <-> (R)-3-Hydroxy-3-methyl-2-oxopentanoate | cytosol | 1.1.1.86, 5.4.99.3 | cdf:CD630_15650 | -
rxn31982_c: (R)-2,3-Dihydroxy-3-methylpentanoate:NADP+ oxidoreductase | 2,3-Dihydroxy-3-methylvalerate + NADP <-> NADPH + H+ + (R)-3-Hydroxy-3-methyl-2-oxopentanoate | cytosol | 1.1.1.86 | cdf:CD630_15650 | -
rxn37956_c: (2R,3S)-3-isopropylmalate:NAD+ oxidoreductase | NAD + 3-Isopropylmalate <-> 2-isopropyl-3-oxosuccinate + NADH + H+ | cytosol | 1.1.1.85 | cdf:CD630_09920 | -
rxn30334_c: (S)-2-acetolactate pyruvate-lyase (carboxylating) | 2 Pyruvate + H+ -> CO2 + (2S)-2-hydroxy-2-methyl-3-oxobutanoate | cytosol | 2.2.1.6, 4.1.3.18 | cdf:CD630_15660 | -
rxn35351_c: (R)-2,3-Dihydroxy-3-methylbutanoate:NADP+ oxidoreductase (isomerizing) | NADPH + H+ + (2S)-2-hydroxy-2-methyl-3-oxobutanoate <-> (2R)-2,3-dihydroxy-3-methylbutanoate + NADP | cytosol | 1.1.1.86 | cdf:CD630_15650 | -
rxn35527_c: (R)-2,3-Dihydroxy-3-methylbutanoate hydro-lyase | (2R)-2,3-dihydroxy-3-methylbutanoate -> H2O + 3-Methyl-2-oxobutanoate | cytosol | 4.2.1.9 | cdf:CD630_20140 | -
rxn30151_c: 2-Isopropylmalate Synthase | 3-Methyl-2-oxobutanoate + H2O + Acetyl-CoA -> CoA + H+ + 2-Isopropylmalate | cytosol | 2.3.3.13, 4.1.3.12 | cdf:CD630_09890 | -
rxn32500_c: (S)-2-Acetolactate methylmutase | (2S)-2-hydroxy-2-methyl-3-oxobutanoate <-> 2-Oxo-3-hydroxyisovalerate | cytosol | 1.1.1.86, 5.4.99.3 | cdf:CD630_15650 | -
rxn31783_c: (R)-2,3-Dihydroxy-3-methylbutanoate:NADP+ oxidoreductase | NADP + 2,3-Dihydroxy-isovalerate <-> NADPH + H+ + 2-Oxo-3-hydroxyisovalerate | cytosol | 1.1.1.86 | cdf:CD630_15650 | -
rxn27818_c: Dihydroxy-Acid Dehydratase | 2,3-Dihydroxy-3-methylvalerate -> H2O + 3MOP | cytosol | 4.2.1.9 | cdf:CD630_20140 | -

Genes: cdf:CD630_09910, cdf:CD630_09900, cdf:CD630_09890, cdf:CD630_09920, cdf:CD630_15660, cdf:CD630_15650, cdf:CD630_20140